One subsystem of EMBL GEMs Cutibacterium avidum 44067, a genome-scale metabolic model of Cutibacterium avidum 44067: 16 reactions and 13 genes.
The model file names no subsystems; reactions are grouped by the subsystem or pathway that their identifiers have in BiGG, VMH, KEGG or MetaCyc, so a group may be only a fragment of its pathway.

reaction | equation | compartment | EC | gene rule | PMID
Homoserine O trans acetylase | Acetyl-CoA + L-Homoserine <-> CoA + O Acetyl L homoserine | cytosol | 2.3.1.31 | metW [WP_004811259_1] and WP_041710250.1 | -
O acetylhomoserine  thiol  lyase | Hydrogen sulfide + O Acetyl L homoserine -> Acetate + H+ + L-Homocysteine | cytosol | 2.5.1.49 | - | -
Cystathionine beta synthase | L-Homocysteine + L-Serine -> L-Cystathionine + H2O | cytosol | 4.2.1.22 | ortB [WP_015583592_1] | -
Cystathionine b-lyase | L-Cystathionine + H2O -> L-Homocysteine + Ammonium + Pyruvate | cytosol | 4.4.1.8 | WP_080634328.1 | -
Homocysteine S-methyltransferase | S-Adenosyl-L-methionine + L-Homocysteine -> S-Adenosyl-L-homocysteine + H+ + L-Methionine | cytosol | 2.1.1.10 | PALO_RS09005 [WP_015583283_1] | -
S-adenosylhomocysteine nucleosidase | S-Adenosyl-L-homocysteine + H2O -> Adenine + S-Ribosyl-L-homocysteine | cytosol | 3.2.2.9 | WP_036910376.1 | -
S-ribosylhomocysteine cleavage enzyme | S-Ribosyl-L-homocysteine -> 4,5-dihydroxy-2,3-pentanedione + L-Homocysteine | cytosol | 4.4.1.21 | WP_015583212.1 | -
4,5-dihydroxy-2,3-pentanedione cyclization (spontaneous) | 4,5-dihydroxy-2,3-pentanedione -> H2O + 4-hydroxy-5-methyl-3(2H)-furanone | cytosol | - | none (spontaneous) | -
Methionine synthase | 5-Methyltetrahydrofolate + L-Homocysteine -> H+ + L-Methionine + 5,6,7,8-Tetrahydrofolate | cytosol | 2.1.1.13 | metH [WP_015582667_1] | -
Methionine adenosyltransferase | ATP + H2O + L-Methionine -> S-Adenosyl-L-methionine + Phosphate + Diphosphate | cytosol | 2.5.1.6 | metK [WP_004811298_1] or metK [WP_015582482_1] or metK [WP_015582762_1] | -
Methionine oxidation (spontaneous) | Hydrogen peroxide + L-Methionine -> H2O + L-Methionine Sulfoxide | cytosol | - | none (spontaneous) | -
L-methionine-S-oxide reductase | L-Methionine Sulfoxide + Reduced thioredoxin -> H2O + L-Methionine + Oxidized thioredoxin | cytosol | 1.8.4.14 | msrA [WP_015583143_1] and WP_015583193.1 | -
Methionine oxidation 2 (spontaneous) | Hydrogen peroxide + L-Methionine -> H2O + L-methionine-R-sulfoxide | cytosol | - | none (spontaneous) | -
L-methionine-R-sulfoxide reductase | L-methionine-R-sulfoxide + Reduced thioredoxin -> H2O + L-Methionine + Oxidized thioredoxin | cytosol | 1.8.4.14 | msrB [WP_004811463_1] | -
Homoserine O-succinyltransferase | L-Homoserine + Succinyl-CoA -> CoA + O-Succinyl-L-homoserine | cytosol | 2.3.1.46 | - | -
O-succinylhomoserine lyase (L-cysteine) | L-Cysteine + O-Succinyl-L-homoserine -> L-Cystathionine + H+ + Succinate | cytosol | 2.5.1.48 | PALO_RS08730 [WP_015583248_1] | -

Subsystem: Methionine Metabolism